One subsystem of Lactobacillus parabuchneri strain FAM23165 (Tjmoutinho/Lactobacillus), a genome-scale metabolic model of Lentilactobacillus parabuchneri: 6 reactions and 1 gene.
The model file names no subsystems; reactions are grouped by the subsystem or pathway that their identifiers have in BiGG, VMH, KEGG or MetaCyc, so a group may be only a fragment of its pathway.

1. hydroxycinnamoyl-CoA:anthocyanidin 3,5-diglucoside 5-O-glucoside-6'''-O-hydroxycinnamoyltransferase, EC 2.3.1.153
   4-Coumaroyl-CoA + Pelargonin <=> CoA + Pelargonidin 3-O-beta-D-glucoside 5-O-(6-coumaroyl-beta-D-glucoside)  (cytosol)
   Genes: 152331_._21_._peg_._1820

2. hydroxycinnamoyl-CoA:anthocyanidin 3,5-diglucoside 5-O-glucoside-6'''-O-hydroxycinnamoyltransferase, EC 2.3.1.153
   Caffeoyl-CoA + Cyanin <=> CoA + Cyanidin 3-glucoside 5-caffeoylglucoside  (cytosol)
   Genes: 152331_._21_._peg_._1820

3. hydroxycinnamoyl-CoA:anthocyanidin 3,5-diglucoside 5-O-glucoside-6'''-O-hydroxycinnamoyltransferase, EC 2.3.1.153
   Caffeoyl-CoA + Delphin <=> CoA + Delphinidin 3-glucoside 5-caffoyl-glucoside  (cytosol)
   Genes: 152331_._21_._peg_._1820

4. hydroxycinnamoyl-CoA:anthocyanidin 3,5-diglucoside 5-O-glucoside-6'''-O-hydroxycinnamoyltransferase, EC 2.3.1.153
   4-Coumaroyl-CoA + Delphin <=> CoA + Delphinidin 3-O-beta-D-glucoside 5-O-(6-coumaroyl-beta-D-glucoside)  (cytosol)
   Genes: 152331_._21_._peg_._1820

5. hydroxycinnamoyl-CoA:anthocyanidin 3,5-diglucoside 5-O-glucoside-6'''-O-hydroxycinnamoyltransferase, EC 2.3.1.153
   Caffeoyl-CoA + Pelargonin <=> CoA + Pelargonidin 3-glucoside 5-caffeoylglucoside  (cytosol)
   Genes: 152331_._21_._peg_._1820

6. hydroxycinnamoyl-CoA:anthocyanidin 3,5-diglucoside 5-O-glucoside-6'''-O-hydroxycinnamoyltransferase, EC 2.3.1.153
   4-Coumaroyl-CoA + Cyanin <=> CoA + Cyanidin 3-O-beta-D-glucoside 5-O-(6-coumaroyl-beta-D-glucoside)  (cytosol)
   Genes: 152331_._21_._peg_._1820

Subsystem: Anthocyanin biosynthesis